One subsystem of AP024503 (sDiegoMart/coralme), a genome-scale metabolic model of an organism or community that the file does not name: 15 reactions and 16 genes.
The model file names no subsystems; reactions are grouped by the subsystem or pathway that their identifiers have in BiGG, VMH, KEGG or MetaCyc, so a group may be only a fragment of its pathway.

- D-Glycerate 2-phosphate ⇌ H2O + Phosphoenolpyruvate in the cytosol. Enolase (EC 4.2.1.11), encoded by G_PA14_17320.
- ADP + H+ + Phosphoenolpyruvate → ATP + Pyruvate in the cytosol. Pyruvate kinase (EC 2.7.1.40), encoded by G_PA14_45050 or G_PA14_56240.
- ATP + H2O + Pyruvate → Phosphate + 2 H+ + AMP + Phosphoenolpyruvate in the cytosol. Phosphoenolpyruvate synthase (EC 2.7.9.2), encoded by G_PA14_41670.
- D-Fructose 1,6-bisphosphate ⇌ Dihydroxyacetone phosphate + Glyceraldehyde 3-phosphate in the cytosol. Fructose-bisphosphate aldolase (EC 4.1.2.13), encoded by G_PA14_07230.
- Dihydroxyacetone phosphate ⇌ Glyceraldehyde 3-phosphate in the cytosol. Triose-phosphate isomerase (EC 5.3.1.1), encoded by G_PA14_62830.
- Phosphate + NAD+ + Glyceraldehyde 3-phosphate ⇌ H+ + NADH + 3-Phospho-D-glyceroyl phosphate in the cytosol. Glyceraldehyde-3-phosphate dehydrogenase (EC 1.2.1.12, 1.2.1.59), encoded by G_PA14_22890 or G_PA14_25250.
- ATP + 3-Phospho-D-glycerate ⇌ ADP + 3-Phospho-D-glyceroyl phosphate in the cytosol. Phosphoglycerate kinase (EC 2.7.2.3), encoded by G_PA14_07190.
- H2O + NADP+ + Glyceraldehyde 3-phosphate → 2 H+ + NADPH + 3-Phospho-D-glycerate in the cytosol. D-glyceraldehyde 3-phosphate:NADP+ oxidoreductase (EC 1.2.1.9, 1.2.1.12), encoded by G_PA14_34600 or G_PA14_25250.
- D-Glycerate 2-phosphate ⇌ 3-Phospho-D-glycerate in the cytosol. Phosphoglycerate mutase (EC 5.4.2.1, 5.4.2.11, 5.4.2.12), encoded by G_PA14_67770.
- H2O + D-Fructose 1,6-bisphosphate → Phosphate + D-Fructose 6-phosphate in the cytosol. Fructose-bisphosphatase (EC 3.1.3.11), encoded by G_PA14_67490.
- D-Glucose 6-phosphate ⇌ D-Fructose 6-phosphate in the cytosol. Glucose-6-phosphate isomerase (EC 5.3.1.9), encoded by G_PA14_62620.
- ATP + D-Glucose → ADP + H+ + D-Glucose 6-phosphate in the cytosol. Hexokinase (D-glucose:ATP) (EC 2.7.1.1, 2.7.1.2), encoded by G_PA14_22930.
- Phosphate + Glycogen → D-Glucose 1-phosphate in the cytosol. Glycogen phosphorylase (EC 2.4.1.1), encoded by G_PA14_36840.
- ATP + H+ + D-Glucose 1-phosphate → Diphosphate + ADPglucose in the cytosol. Glucose-1-phosphate adenylyltransferase (EC 2.7.7.27), no gene assigned.
- ADPglucose → ADP + H+ + Glycogen in the cytosol. Glycogen synthase (ADPGlc) (EC 2.4.1.21), encoded by G_PA14_36570.

Genes: G_PA14_17320, G_PA14_07230, G_PA14_67490, G_PA14_22890, G_PA14_25250, G_PA14_36840, G_PA14_36570, G_PA14_22930, G_PA14_62620, G_PA14_07190, G_PA14_67770, G_PA14_41670, G_PA14_45050, G_PA14_56240, G_PA14_62830, G_PA14_34600

Subsystem: Glycolysis / Gluconeogenesis